Reactions with no subsystem in Salinispora tropica (strain ATCC BAA-916 / DSM 44818 / CNB-440) (part 5 of 6)
Subsystem of Path2Models BMID000000141604, a genome-scale metabolic model of Salinispora tropica (strain ATCC BAA-916 / DSM 44818 / CNB-440). It holds 817 reactions and 593 genes.

519. MNXR24137_i, EC 3.2.2.27
   uracil + an AP(apurinic or apyrimidinic) site created by glycosylic bond cleavage ⇌ a DNA with uracil  (intracellular)
   Genes: MetaCyc_GI49_3903_MONOMER

520. RXN-13872
   NAD(+) ⇌ cyclic ADP-ribose: C15H20N5O13P2 + nicotinamide  (intracellular)

521. RXN-13873
   cyclic ADP-ribose: C15H20N5O13P2 + H2O ⇌ ADP-D-ribose + H(+)  (intracellular)

522. MNXR23954_i, EC 1.3.1.9
   H(+) + NADH(2-) + a trans hexadecenoyl-[acp] ⇌ a palmitoyl-[acp] + NAD(+)  (intracellular)

523. MNXR23950_i, EC 1.3.1.9
   H(+) + NADH(2-) + a trans oct-2-enoyl-[acp] ⇌ an octanoyl-[acp] + NAD(+)  (intracellular)

524. MNXR23949_i, EC 1.3.1.9
   H(+) + NADH(2-) + a trans hex-2-enoyl-[acp] ⇌ a hexanoyl-[acp] + NAD(+)  (intracellular)

525. MNXR23934_i, EC 1.3.1.9
   H(+) + NADH(2-) + a trans-octadec-2-enoyl-[acp] ⇌ a stearoyl-[acp] + NAD(+)  (intracellular)

526. MNXR62693_i, EC 1.2.1.-
   4 H(+) + NADH(2-) + 3-oxocholest-4-en-26-oate ⇌ 3-oxocholest-4-en-26-al + H2O + NAD(+)  (intracellular)
   Genes: MetaCyc_GI49_2646_MONOMER

527. MNXR62694_i, EC 1.1.1.-
   H(+) + NADH(2-) + dioxygen + 3-oxocholest-4-en-26-ol ⇌ 3-oxocholest-4-en-26-al + 2 H2O + NAD(+)  (intracellular)
   Genes: MetaCyc_GI49_2646_MONOMER

528. MNXR22324_i, EC 1.1.1.35
   H(+) + NADH(2-) + 3,22-dioxochol-4-en-24-oyl-CoA ⇌ NAD(+) + 22-hydroxy-3-oxochol-4-en-24-oyl-CoA  (intracellular)

529. MNXR22323_i, EC 4.2.1.-
   3-oxochol-4,22-dien-24-oyl-CoA + H2O ⇌ 22-hydroxy-3-oxochol-4-en-24-oyl-CoA  (intracellular)

530. MNXR22320_i, EC 1.1.1.35
   H(+) + NADH(2-) + 3,24-dioxocholest-4-en-26-oyl-CoA ⇌ NAD(+) + 24-hydroxy-3-oxocholest-4-en-26-oyl-CoA  (intracellular)

531. MNXR22319_i, EC 4.2.1.-
   H2O + 3-oxocholest-4,24-dien-26-oyl-CoA ⇌ 24-hydroxy-3-oxocholest-4-en-26-oyl-CoA  (intracellular)

532. fluoroacetaldehyde:NAD+ oxidoreductase (MNXR8037_i), EC 1.2.1.69
   H2O + fluoroacetaldehyde + NAD(+) ⇌ 2 H(+) + NADH(2-) + fluoroacetate  (intracellular)
   KEGG R07156

533. MNXR22345_i, EC 1.1.1.35
   H(+) + NADH(2-) + 3-[(3aS,4S,5R,7aS)-5-hydroxy-7a-methyl-1-oxo-octahydro-1H-inden-4-yl]-3-oxopropanoyl-CoA ⇌ NAD(+) + 3-[(3aS,4S,5R,7aS)-5-hydroxy-7a-methyl-1-oxo-octahydro-1H-inden-4-yl]-3-hydroxypropanoyl-CoA  (intracellular)

534. MNXR22344_i, EC 4.2.1.-
   H2O + (2E)-3-[(3aS,4S,5R,7aS)-5-hydroxy-7a-methyl-1-oxo-octahydro-1H-inden-4-yl]prop-2-enoyl-CoA ⇌ 3-[(3aS,4S,5R,7aS)-5-hydroxy-7a-methyl-1-oxo-octahydro-1H-inden-4-yl]-3-hydroxypropanoyl-CoA  (intracellular)

535. MNXR62675_i, EC 1.2.1.-
   H(+) + NADH(2-) + propanoyl-CoA ⇌ CoA + NAD(+) + propanal  (intracellular)
   Genes: MetaCyc_GI49_3571_MONOMER

536. MNXR61944_i, EC 2.3.1.86
   H(+) + NADH(2-) + acetyl-CoA(4-) + NADPH + malonyl-CoA ⇌ CoA + CO(2) + acyl-CoA + NADP(+) + NAD(+)  (intracellular)
   Genes: MetaCyc_GI49_2673_MONOMER or MetaCyc_GI49_2675_MONOMER or MetaCyc_GI49_2975_MONOMER or MetaCyc_GI49_4025_MONOMER

537. MNXR22988_i, EC 6.2.1.3
   diphosphate(3-) + AMP + acyl-CoA ⇌ CoA + ATP + oleate  (intracellular)
   Genes: MetaCyc_GI49_2116_MONOMER

538. MNXR2010_i, EC 6.2.1.3
   diphosphate(3-) + AMP + oleoyl-CoA(4-) ⇌ CoA + ATP + oleate  (intracellular)
   Genes: MetaCyc_GI49_2116_MONOMER

539. MNXR58323_i, EC 1.14.19.-, 1.14.19.6
   2 H2O + linoleate + an oxidized electron acceptor ⇌ AH2 + oleate + dioxygen  (intracellular)
   Genes: MetaCyc_GI49_1850_MONOMER or MetaCyc_GI49_2111_MONOMER or MetaCyc_GI49_3726_MONOMER

540. NADPH:acceptor oxidoreductase (MNXR56260_i), EC 1.6.99.1, 1.6.99.6
   H(+) + NADPH + an oxidized electron acceptor ⇌ AH2 + NADP(+)  (intracellular)
   Genes: MetaCyc_GI49_1428_MONOMER
   KEGG R00282

541. MNXR62676_i, EC 1.3.99.4
   3-oxo-23,24-bisnorchol-4-en-22-oyl-CoA + an oxidized electron acceptor ⇌ 3-one-23,24-bisnorchol-1,4-dien-22-yl-CoA + AH2  (intracellular)
   Genes: MetaCyc_GI49_2663_MONOMER or MetaCyc_GI49_2710_MONOMER

542. MNXR62664_i, EC 1.3.99.4
   an oxidized electron acceptor + cholest-4-en-3-one ⇌ cholest-dien-3-one + AH2  (intracellular)
   Genes: MetaCyc_GI49_2663_MONOMER or MetaCyc_GI49_2710_MONOMER

543. MNXR61632_i, EC 1.3.99.4
   3-oxosteroid + an oxidized electron acceptor ⇌ a 3-oxo-D1-steroid + AH2  (intracellular)
   Genes: MetaCyc_GI49_2663_MONOMER or MetaCyc_GI49_2710_MONOMER

544. MNXR62038_i, EC 1.1.99.-
   chloroacetaldehyde + AH2 ⇌ 2-chloroethanol + an oxidized electron acceptor  (intracellular)

545. MNXR62678_i, EC 1.3.99.-
   3-oxo-23,24-bisnorchol-4-en-22-oyl-CoA + an oxidized electron acceptor ⇌ 3-oxo-23,24-bisnorchol-4,17(20)-dien-22-oyl-CoA + AH2  (intracellular)

546. MNXR22339_i, EC 4.2.1.-
   3-oxo-23,24-bisnorchol-4,17(20)-dien-22-oyl-CoA + H2O ⇌ 3-oxo-23,24-bisnorchol-4-en-17-ol-22-oyl-CoA  (intracellular)
   Genes: MetaCyc_GI49_2657_MONOMER

547. MNXR62679_i, EC 2.3.1.-
   androstenedione + propanoyl-CoA ⇌ 3-oxo-23,24-bisnorchol-4-en-17-ol-22-oyl-CoA  (intracellular)
   Genes: MetaCyc_GI49_2655_MONOMER

548. MNXR62673_i, EC 1.3.99.-
   3-oxochol-4-en-24-oyl-CoA + an oxidized electron acceptor ⇌ 3-oxochol-4,22-dien-24-oyl-CoA + AH2  (intracellular)

549. MNXR62671_i, EC 1.3.99.-
   AH2 + 3-oxocholest-4,24-dien-26-oyl-CoA ⇌ 3-oxocholest-4-en-26-oyl-CoA + an oxidized electron acceptor  (intracellular)

550. MNXR62670_i, EC 6.2.1.3
   2 H(+) + 3-oxocholest-4-en-26-oate + CoA + ATP ⇌ diphosphate(3-) + AMP + 3-oxocholest-4-en-26-oyl-CoA  (intracellular)
   Genes: MetaCyc_GI49_2116_MONOMER

551. MNXR14612_i, EC 2.7.7.48, 2.7.7.6
   diphosphate(3-) + RNA ⇌ RNA + ribonucleoside triphosphate  (intracellular)
   Genes: MetaCyc_GI49_1892_MONOMER or MetaCyc_GI49_3188_MONOMER or MetaCyc_GI49_3944_MONOMER or MetaCyc_GI49_3981_MONOMER or MetaCyc_GI49_3982_MONOMER

552. MNXR61660_i, EC 3.1.27.1, 3.1.27.5
   RNA + H2O ⇌ a 3' phosphooligonucleotide + nucleoside 3'-phosphate  (intracellular)
   Genes: MetaCyc_GI49_3522_MONOMER

553. MNXR17217_i, EC 2.7.7.56, 2.7.7.8
   RNA + ribonucleoside diphosphate ⇌ RNA + phosphate  (intracellular)
   Genes: MetaCyc_GI49_1405_MONOMER or MetaCyc_GI49_1122_MONOMER

554. ATP:nucleoside-diphosphate phosphotransferase (MNXR8314_i), EC 2.7.4.6
   H(+) + ATP + ribonucleoside diphosphate ⇌ ribonucleoside triphosphate + ADP  (intracellular)
   Genes: MetaCyc_GI49_4203_MONOMER or MetaCyc_GI49_3529_MONOMER
   KEGG R00331

555. geranylgeranyl-diphosphate:geranylgeranyl-diphosphate geranylgeranyltransferase (MNXR60567_i), EC 2.5.1.-, 2.5.1.99
   2 Geranylgeranyl diphosphate ⇌ 2 diphosphate(3-) + all-trans-phytoene  (intracellular)
   Genes: MetaCyc_GI49_4501_MONOMER
   KEGG R07916

556. MNXR62927_i, EC 2.5.1.32
   2 trans,trans,cis-Geranylgeranyl diphosphate ⇌ 2 diphosphate(3-) + 15-cis-phytoene  (intracellular)
   Genes: MetaCyc_GI49_4501_MONOMER

557. MNXR64146_i, EC 6.2.1.-
   diphosphate(3-) + AMP + a (R)-2-hydroxy straight chain 2,3,4-saturated fatty acyl CoA ⇌ CoA + ATP + a (R)-2-hydroxy straight chain 2,3,4-saturated fatty acid  (intracellular)

558. MNXR63935_i, EC 2.5.1.75
   Dimethylallyl diphosphate + polynucleotide ⇌ diphosphate(3-) + a tRNA containing N6-dimethylallyladenosine  (intracellular)
   Genes: MetaCyc_GI49_1469_MONOMER

559. MNXR63196_i, EC 6.3.4.19
   2 H(+) + diphosphate(3-) + AMP + a [tRNAIle2]-2-lysidine34 ⇌ a [tRNAIle2]-cytidine34 + ATP + L-lysinium(1+)  (intracellular)
   Genes: MetaCyc_GI49_4366_MONOMER

560. RXN66-483
   a 2-methyl branched 2,3,4-saturated fatty acid: + CoA + ATP ⇌ a 2-methyl branched 2,3,4-saturated fatty acyl-CoA: + diphosphate(3-) + AMP  (intracellular)
   Genes: MetaCyc_GI49_2116_MONOMER

561. MNXR2015_i, EC 6.2.1.3
   diphosphate(3-) + AMP + linoleoyl-CoA(4-) ⇌ CoA + linoleate + ATP  (intracellular)
   Genes: MetaCyc_GI49_2116_MONOMER

562. MNXR63932_i, EC 2.7.7.41
   H(+) + a 1,2-diacylglycerol-3-phosphate + CTP(3-) ⇌ diphosphate(3-) + a CDP-2,3,4-saturated-diacylglycerol  (intracellular)
   Genes: MetaCyc_GI49_1350_MONOMER

563. MNXR22341_i, EC 6.2.1.3
   diphosphate(3-) + AMP + 3-[(3aS,4S,7aS)-7a-methyl-1,5-dioxo-octahydro-1H-inden-4-yl]propanoyl-CoA ⇌ CoA + ATP + 9,17-dioxo-1,2,3,4,10,19-hexanorandrostan-5-oate  (intracellular)
   Genes: MetaCyc_GI49_2116_MONOMER

564. MNXR55347_i, EC 6.2.1.3
   diphosphate(3-) + AMP + α-linolenoyl-CoA ⇌ CoA + ATP + alpha-linolenate  (intracellular)
   Genes: MetaCyc_GI49_2116_MONOMER

565. diphosphate phosphohydrolase (MNXR4373_i), EC 3.6.1.1
   H(+) + 2 phosphate ⇌ diphosphate(3-) + H2O  (intracellular)
   Genes: MetaCyc_GI49_4083_MONOMER or MetaCyc_GI49_4369_MONOMER
   KEGG R00004

566. MNXR24870_i, EC 2.7.7.59
   diphosphate(3-) + a uridylylated PII protein ⇌ a PII protein + UTP (3-)  (intracellular)
   Genes: MetaCyc_GI49_1324_MONOMER

567. MNXR62726_i, EC 6.2.1.3
   diphosphate(3-) + AMP + eicosapentaenoyl-CoA ⇌ CoA + all-cis-5,8,11,14,17-icosapentaenoate + ATP  (intracellular)
   Genes: MetaCyc_GI49_2116_MONOMER

568. MNXR1994_i, EC 6.2.1.3
   caprate + CoA + ATP ⇌ diphosphate(3-) + AMP + decanoyl-CoA  (intracellular)

569. MNXR1984_i, EC 3.1.2.2, 3.1.2.20
   H2O + decanoyl-CoA ⇌ H(+) + caprate + CoA  (intracellular)

570. MNXR2041_i, EC 6.2.1.2, 6.2.1.3
   diphosphate(3-) + AMP + octanoyl-CoA(4-) ⇌ CoA + ATP + octanoate  (intracellular)

571. RXN66-480
   phytenate: C20H37O2 + ATP + CoA ⇌ phytenoyl-CoA: C41H68N7O17P3S + AMP + diphosphate(3-)  (intracellular)
   Genes: MetaCyc_GI49_2116_MONOMER

572. RXN66-484
   pristanate + CoA + ATP ⇌ pristanoyl-CoA + diphosphate(3-) + AMP  (intracellular)

573. MNXR63392_i, EC 2.5.1.-
   Dimethylallyl diphosphate + 3-methyl-1-(2,4,6-trihydroxyphenyl)butan-1-one ⇌ H(+) + 4-prenylphlorisovalerophenone + diphosphate(3-)  (intracellular)
   Genes: MetaCyc_GI49_4146_MONOMER

574. MNXR63391_i, EC 2.5.1.-
   diphosphate(3-) + diprenylphlorisovalerophenone ⇌ 4-prenylphlorisovalerophenone + Dimethylallyl diphosphate  (intracellular)
   Genes: MetaCyc_GI49_4146_MONOMER

575. MNXR63394_i, EC 2.5.1.-
   diphosphate(3-) + diprenylphlorisobutyrophenone ⇌ 4-prenylphlorisobutyrophenone + Dimethylallyl diphosphate  (intracellular)
   Genes: MetaCyc_GI49_4146_MONOMER

576. MNXR55353_i, EC 6.2.1.3
   diphosphate(3-) + (Z)-15-tetracosenoyl-CoA + AMP ⇌ CoA + ATP + nervonate  (intracellular)
   Genes: MetaCyc_GI49_2116_MONOMER

577. MNXR20224_i, EC 6.2.1.22
   acetate + ATP + a [citrate-lyase] (thiol form) ⇌ diphosphate(3-) + AMP + a [citrate-lyase] (acetyl form)  (intracellular)

578. MNXR20228_i, EC 4.1.3.34
   oxaloacetate + a [citrate-lyase] (acetyl form) ⇌ a [citrate-lyase] (citryl form)  (intracellular)
   Genes: MetaCyc_GI49_735_MONOMER

579. MNXR20229_i, EC 2.8.3.10
   citrate + a [citrate-lyase] (acetyl form) ⇌ a [citrate-lyase] (citryl form) + acetate  (intracellular)

580. O-acetyl-L-homoserine:methanethiol 3-amino-3-carboxypropyltransferase (MNXR585_i), EC 2.5.1.49, 4.2.99.10
   H(+) + acetate + L-methionine zwitterion ⇌ methanethiol + O-acetyl-L-homoserine zwitterion  (intracellular)
   Genes: MetaCyc_GI49_2205_MONOMER
   KEGG R00651

581. RXN-14007
   1-methylthio-xylulose 5-phosphate: C6H11O7PS + 2 H(+) ⇌ 1-deoxy-D-xylulose 5-phosphate(2-) + methanethiol  (intracellular)

582. R07464 (MNXR17318_i)
   4-methyl-5-(2-phosphonatooxyethyl)thiazole(2-) ⇌ C15815 + 1-deoxy-D-xylulose 5-phosphate(2-) + L-tyrosine zwitterion  (intracellular)
   Genes: STROP_RS19550
   KEGG R07464

583. R07465 (MNXR17319_i)
   2-iminoacetate + C15815 + L-tyrosine zwitterion ⇌ 4-methyl-5-(2-phosphonatooxyethyl)thiazole(2-)  (intracellular)
   Genes: STROP_RS19550
   KEGG R07465

584. MNXR20227_i, EC 3.1.2.16
   6 H2O + a [citrate-lyase] (acetyl form) ⇌ 6 acetate + a [citrate-lyase] (thiol form)  (intracellular)

585. MNXR19391_i, EC 2.3.1.49
   S-acetylphosphopantotheine(2-) + a [citrate-lyase] (thiol form) ⇌ D-pantetheine 4'-phosphate + a [citrate-lyase] (acetyl form)  (intracellular)

586. MNXR21418_i, EC 2.7.7.80
   a carboxy-adenylated small subunit of molybdopterin synthase + diphosphate(3-) ⇌ a small subunit of molybdopterin synthase + ATP  (intracellular)

587. MNXR20434_i, EC 2.7.7.42
   ATP + a glutamine synthase ⇌ diphosphate(3-) + adenylyl-glutamine synthase  (intracellular)
   Genes: MetaCyc_GI49_3371_MONOMER

588. MNXR63502_i, EC 2.7.7.75
   H(+) + ATP + molybdopterin(3-) ⇌ diphosphate(3-) + adenylyl-molybdopterin  (intracellular)

589. adenylyl-molybdopterin:molybdate molybdate transferase (AMP-forming) (MNXR61222_i), EC 2.10.1.1
   H(+) + molybdic acid + adenylyl-molybdopterin ⇌ 3 H(+) + AMP + H2O + MoO2-molybdopterin cofactor  (intracellular)
   Genes: MetaCyc_GI49_4608_MONOMER
   KEGG R09735

590. GTP:GTP guanylyltransferase (MNXR8828_i), EC 2.7.7.65
   2 diphosphate(3-) + c-di-GMP(2-) ⇌ 2 GTP  (intracellular)
   Genes: MetaCyc_GI49_237_MONOMER or MetaCyc_GI49_942_MONOMER or MetaCyc_GI49_1385_MONOMER or MetaCyc_GI49_1695_MONOMER or MetaCyc_GI49_2123_MONOMER or MetaCyc_GI49_3317_MONOMER or MetaCyc_GI49_3689_MONOMER
   KEGG R08057

591. MNXR63945_i, EC 3.1.7.2
   H(+) + diphosphate(3-) + GTP ⇌ H(+) + guanosine 3'-diphosphate 5'-triphosphate + H2O  (intracellular)
   Genes: MetaCyc_GI49_1845_MONOMER

592. RXN-14014
   (S)-2,3,4,5-tetrahydrodipicolinate(2-) + NADP(+) + H2O ⇌ (4S)-4-hydroxy-2,3,4,5-tetrahydro-(2S)-dipicolinate + NADPH + H(+)  (intracellular)
   Genes: MetaCyc_GI49_1407_MONOMER

593. RXN-14023
   glycolaldehyde + H(+) + NADPH ⇌ ethylene glycol + NADP(+)  (intracellular)
   Genes: MetaCyc_GI49_82_MONOMER or MetaCyc_GI49_972_MONOMER or MetaCyc_GI49_974_MONOMER or MetaCyc_GI49_1591_MONOMER or MetaCyc_GI49_1670_MONOMER or MetaCyc_GI49_1787_MONOMER or MetaCyc_GI49_2637_MONOMER or MetaCyc_GI49_2874_MONOMER or MetaCyc_GI49_3573_MONOMER or MetaCyc_GI49_3665_MONOMER

594. MNXR62516_i, EC 1.2.1.-
   H(+) + H(+) + apo-4'-lycopenoate + NADPH ⇌ apo-4'-lycopenal + H2O + NADP(+)  (intracellular)
   Genes: MetaCyc_GI49_82_MONOMER or MetaCyc_GI49_972_MONOMER or MetaCyc_GI49_974_MONOMER or MetaCyc_GI49_1591_MONOMER or MetaCyc_GI49_1670_MONOMER or MetaCyc_GI49_1787_MONOMER or MetaCyc_GI49_2637_MONOMER or MetaCyc_GI49_2874_MONOMER or MetaCyc_GI49_3573_MONOMER or MetaCyc_GI49_3665_MONOMER

595. MNXR23861_i, EC 1.1.1.100
   H(+) + NADPH + an acetoacetyl-[acp] ⇌ NADP(+) + a (R)-3-hydroxybutanoyl-[acp]  (intracellular)
   Genes: MetaCyc_GI49_2833_MONOMER or MetaCyc_GI49_3060_MONOMER or MetaCyc_GI49_145_MONOMER or MetaCyc_GI49_2673_MONOMER or MetaCyc_GI49_2675_MONOMER or MetaCyc_GI49_2975_MONOMER or MetaCyc_GI49_4025_MONOMER

596. MNXR20006_i, EC 4.2.1.59
   H2O + a crotonyl-[acp] ⇌ a (R)-3-hydroxybutanoyl-[acp]  (intracellular)
   Genes: MetaCyc_GI49_2673_MONOMER or MetaCyc_GI49_2675_MONOMER or MetaCyc_GI49_2975_MONOMER or MetaCyc_GI49_4025_MONOMER

597. MNXR22261_i, EC 1.4.3.19
   H(+) + 2-iminoacetate + hydrogen peroxide ⇌ glycine + dioxygen  (intracellular)
   Genes: MetaCyc_GI49_3937_MONOMER

598. MNXR63160_i, EC 3.4.11.2
   H2O + 4-hydroxy-2-nonenal-[Cys-Gly] conjugate ⇌ glycine + 4-hydroxy-2-nonenal-[L-Cys] conjugate  (intracellular)
   Genes: MetaCyc_GI49_3515_MONOMER or MetaCyc_GI49_3562_MONOMER

599. MNXR36124_i, EC 3.4.11.2
   S-alkyl-L-cysteine + glycine ⇌ a [Cys-Gly]-S-conjugate + H2O  (intracellular)
   Genes: MetaCyc_GI49_3515_MONOMER or MetaCyc_GI49_3562_MONOMER

600. MNXR55404_i, EC 1.14.14.5
   H(+) + H2O + glycolaldehyde + flavin mononucleotide + HSO(3)(-) ⇌ 2-hydroxyethane-1-sulfonate + FMNH2 + dioxygen  (intracellular)
   Genes: MetaCyc_GI49_2867_MONOMER

601. MNXR55407_i, EC 1.14.14.5
   H(+) + butanal + H2O + flavin mononucleotide + HSO(3)(-) ⇌ FMNH2 + dioxygen + butane-1-sulfonate  (intracellular)

602. MNXR22215_i
   2 Fe(2+) + 2 dioxygen ⇌ 2 Fe(3+) + 2 superoxide  (intracellular)

603. MNXR62621_i
   H(+) + Fe(2+) + hydrogen peroxide ⇌ Fe(3+) + H2O + hydroxyl  (intracellular)

604. MNXR62372_i
   H(+) + 8-oxo-dGTP ⇌ dGTP(3-) + hydroxyl  (intracellular)

605. MNXR62371_i
   H(+) + 8-oxo-GTP ⇌ GTP + hydroxyl  (intracellular)

606. MNXR63351_i
   2 H(+) + H2O + dioxygen + 4-Imidazolone-5-propanoate ⇌ NH4(+) + formate + 4-oxoglutaramate  (intracellular)

607. Formyl-L-methionyl peptide amidohydrolase (MNXR7342_i), EC 3.5.1.88
   H2O + formyl-L-methionyl peptide ⇌ H(+) + formate + methionyl peptide  (intracellular)
   Genes: MetaCyc_GI49_1898_MONOMER or MetaCyc_GI49_2391_MONOMER
   KEGG R05635

608. GTP 7,8-8,9-dihydrolase (MNXR2834_i), EC 3.5.4.16
   H2O + GTP ⇌ H(+) + formate + 7,8-dihydroneopterin 3'-triphosphate(4-)  (intracellular)
   Genes: MetaCyc_GI49_4363_MONOMER
   KEGG R00424

609. MNXR22864_i
   H2O + formyl-isoglutamine ⇌ formate + L-isoglutamine  (intracellular)

610. glycinamide ribonucleotide transformylase (MNXR2552_i), EC 2.1.2.-
   H(+) + N(2)-formyl-N(1)-(5-phospho-D-ribosyl)glycinamide(2-) + ADP + phosphate ⇌ ATP + formate + N(1)-(5-phospho-D-ribosyl)glycinamide(1-)  (intracellular)
   KEGG R06974

611. MNXR24226_i
   H(+) + NH4(+) ⇌ NH4(+)  (intracellular)

612. MNXR24220_i, EC 1.7.2.2
   7 H(+) + nitrite + 6 a reduced cytochrome c552 ⇌ 6 an oxidized cytochrome c552 + NH4(+) + 2 H2O  (intracellular)

613. MNXR63548_i, EC 1.14.14.9
   H(+) + H2O + (3,4-dihydroxyphenyl)acetate + FAD ⇌ H(+) + FADH2 + dioxygen + 4-hydroxyphenylacetate  (intracellular)
   Genes: MetaCyc_GI49_2747_MONOMER

614. RXN-13991
   a 7,8-dihydroxy-long-chain acyl-[acp]: + dioxygen + a reduced flavodoxin ⇌ 7-oxoheptanoyl-[acyl-carrier-protein]: + an n-alkanal + 2 H2O + an oxidized flavodoxin  (intracellular)

615. RXN-13834
   acyl-[acyl-carrier protein] + 2 a reduced flavodoxin + 3 dioxygen ⇌ a pimelyl-[acp] + an n-alkanal + 2 an oxidized flavodoxin + 3 H2O + H(+)  (intracellular)

616. MNXR37414_i, EC 2.3.1.47
   H(+) + a pimelyl-[acp] + L-alanine zwitterion ⇌ 8-amino-7-oxononanoic acid zwitterion + CO(2) + holo-[acyl-carrier protein]  (intracellular)
   Genes: MetaCyc_GI49_1594_MONOMER or MetaCyc_GI49_1754_MONOMER

617. MNXR64034_i, EC 2.3.1.41
   a cis-delta11-C30:1-[acp] + a malonyl-[acp] ⇌ a cis-delta13-3-oxo-C32:1-[acp] + CO(2) + holo-[acyl-carrier protein]  (intracellular)
   Genes: MetaCyc_GI49_2533_MONOMER or MetaCyc_GI49_3417_MONOMER

618. MNXR64047_i, EC 2.3.1.41
   a cis-delta13-C32:1-[acp] + a malonyl-[acp] ⇌ a cis-delta15-3-oxo-C34:1-[acp] + CO(2) + holo-[acyl-carrier protein]  (intracellular)
   Genes: MetaCyc_GI49_2533_MONOMER or MetaCyc_GI49_3417_MONOMER

619. MNXR64038_i, EC 2.3.1.41
   a cis-docos-3-enoyl-[acp] + a malonyl-[acp] ⇌ a cis-delta5-3-oxo-C24:1-[acp] + CO(2) + holo-[acyl-carrier protein]  (intracellular)
   Genes: MetaCyc_GI49_2533_MONOMER or MetaCyc_GI49_3417_MONOMER

620. MNXR61508_i, EC 2.3.1.41
   CO(2) + a 3-oxoacyl-[acp] + holo-[acyl-carrier protein] ⇌ a malonyl-[acp] + acyl-[acyl-carrier protein]  (intracellular)
   Genes: MetaCyc_GI49_610_MONOMER or MetaCyc_GI49_1041_MONOMER or MetaCyc_GI49_2257_MONOMER or MetaCyc_GI49_2258_MONOMER or MetaCyc_GI49_2525_MONOMER or MetaCyc_GI49_2528_MONOMER or MetaCyc_GI49_2534_MONOMER or MetaCyc_GI49_2688_MONOMER or MetaCyc_GI49_2731_MONOMER or MetaCyc_GI49_2802_MONOMER or MetaCyc_GI49_2812_MONOMER or MetaCyc_GI49_2814_MONOMER or MetaCyc_GI49_2815_MONOMER or MetaCyc_GI49_2826_MONOMER or MetaCyc_GI49_2827_MONOMER or MetaCyc_GI49_2828_MONOMER or MetaCyc_GI49_3419_MONOMER or MetaCyc_GI49_2533_MONOMER or MetaCyc_GI49_3417_MONOMER

621. MNXR24112_i, EC 1.2.4.1
   H(+) + pyruvate + a [pyruvate dehydrogenase E2 protein] N6-lipoyl-L-lysine ⇌ CO(2) + a [pyruvate dehydrogenase E2 protein] N6-S-acetyldihydrolipoyl-L-lysine  (intracellular)
   Genes: MetaCyc_GI49_113_MONOMER or MetaCyc_GI49_2131_MONOMER or MetaCyc_GI49_3411_MONOMER

622. MNXR62612_i
   Thiamine diphosphate + a [pyruvate dehydrogenase E2 protein] N6-S-acetyldihydrolipoyl-L-lysine ⇌ a [pyruvate dehydrogenase E2 protein] N6-lipoyl-L-lysine + 2-Hydroxyethyl-ThPP  (intracellular)
   Genes: MetaCyc_GI49_113_MONOMER or MetaCyc_GI49_2131_MONOMER or MetaCyc_GI49_3411_MONOMER

623. 2-Acetolactate pyruvate-lyase (carboxylating) (MNXR56370_i), EC 2.2.1.6
   pyruvate + 2-Hydroxyethyl-ThPP ⇌ H(+) + 2-acetyllactate + Thiamine diphosphate  (intracellular)
   Genes: STROP_RS06080 or STROP_RS06210 or ilvN
   KEGG R03050, R04672

624. MNXR57101_i, EC 2.7.6.2
   H(+) + AMP + Thiamine diphosphate ⇌ ATP + thiamine(1+)  (intracellular)
   Genes: MetaCyc_GI49_1947_MONOMER

625. MNXR5047_i, EC 3.1.3.2
   H2O + thiamine(1+) monophosphate(2-) ⇌ thiamine(1+) + phosphate  (intracellular)

626. RXN-13836
   a 7-hydroxy-long-chain acyl-[acp]: + a reduced flavodoxin + dioxygen ⇌ a 7,8-dihydroxy-long-chain acyl-[acp]: + an oxidized flavodoxin + H2O  (intracellular)

627. MNXR19333_i, EC 1.13.12.16
   nitroethane + dioxygen ⇌ nitrite + acetaldehyde + MNXM9214_i  (intracellular)
   Genes: MetaCyc_GI49_1652_MONOMER or MetaCyc_GI49_2641_MONOMER or MetaCyc_GI49_2672_MONOMER

628. MNXR1047_i, EC 1.11.1.6
   2 H2O + acetaldehyde ⇌ hydrogen peroxide + ethanol  (intracellular)
   Genes: MetaCyc_GI49_2088_MONOMER

629. MNXR23435_i, EC 3.1.3.1
   ethanol + phosphate ⇌ ethyl phosphate(2-) + H2O  (intracellular)
   Genes: MetaCyc_GI49_778_MONOMER or MetaCyc_GI49_2428_MONOMER

630. fluoroacetaldehyde:L-threonine aldehydetransferase (MNXR8202_i), EC 2.2.1.8
   4-fluoro-L-threonine zwitterion + acetaldehyde ⇌ L-threonine zwitterion + fluoroacetaldehyde  (intracellular)
   KEGG R07247

631. MNXR9877_i, EC 3.6.1.18, 3.6.1.22, 3.6.1.9
   2 H(+) + AMP + NMNH ⇌ NADH(2-) + H2O  (intracellular)
   Genes: MetaCyc_GI49_3273_MONOMER

632. MNXR1304_i, EC 2.3.1.7
   (R)-carnitine + acetyl-CoA(4-) ⇌ O-acetylcarnitine + CoA  (intracellular)
   Genes: MetaCyc_GI49_2098_MONOMER

633. MNXR62625_i, EC 2.3.1.9
   CoA + β-ketovaleryl-CoA ⇌ acetyl-CoA(4-) + propanoyl-CoA  (intracellular)
   Genes: MetaCyc_GI49_1551_MONOMER or MetaCyc_GI49_4540_MONOMER or MetaCyc_GI49_146_MONOMER or MetaCyc_GI49_923_MONOMER or MetaCyc_GI49_2647_MONOMER or MetaCyc_GI49_2678_MONOMER or MetaCyc_GI49_2835_MONOMER or MetaCyc_GI49_3656_MONOMER

634. MNXR62028_i, EC 2.3.1.9
   CoA + 2-methylacetoacetyl-CoA(4-) ⇌ acetyl-CoA(4-) + propanoyl-CoA  (intracellular)
   Genes: MetaCyc_GI49_1551_MONOMER or MetaCyc_GI49_4540_MONOMER or MetaCyc_GI49_146_MONOMER or MetaCyc_GI49_923_MONOMER or MetaCyc_GI49_2647_MONOMER or MetaCyc_GI49_2678_MONOMER or MetaCyc_GI49_2835_MONOMER or MetaCyc_GI49_3656_MONOMER

635. MNXR62672_i, EC 2.3.1.176
   CoA + 3,24-dioxocholest-4-en-26-oyl-CoA ⇌ 3-oxochol-4-en-24-oyl-CoA + propanoyl-CoA  (intracellular)
   Genes: MetaCyc_GI49_2647_MONOMER

636. MNXR61851_i, EC 2.3.1.9
   CoA + acetoacetyl-CoA ⇌ 2 acetyl-CoA(4-)  (intracellular)
   Genes: MetaCyc_GI49_1551_MONOMER or MetaCyc_GI49_4540_MONOMER or MetaCyc_GI49_146_MONOMER or MetaCyc_GI49_923_MONOMER or MetaCyc_GI49_2647_MONOMER or MetaCyc_GI49_2678_MONOMER or MetaCyc_GI49_2835_MONOMER or MetaCyc_GI49_3656_MONOMER

637. MNXR63000_i
   H(+) + CoA + H2O + N-acetylglutaminylglutamine ⇌ acetyl-CoA(4-) + 2 L-glutamine zwitterion  (intracellular)
   Genes: MetaCyc_GI49_931_MONOMER

638. MNXR62627_i, EC 2.3.1.16
   CoA + 3-oxohexanoyl-CoA ⇌ acetyl-CoA(4-) + butanoyl-CoA  (intracellular)
   Genes: MetaCyc_GI49_1383_MONOMER or MetaCyc_GI49_2642_MONOMER

639. MNXR22325_i, EC 2.3.1.16
   CoA + 3,22-dioxochol-4-en-24-oyl-CoA ⇌ acetyl-CoA(4-) + 3-oxo-23,24-bisnorchol-4-en-22-oyl-CoA  (intracellular)
   Genes: MetaCyc_GI49_1383_MONOMER or MetaCyc_GI49_2642_MONOMER

640. MNXR61995_i, EC 2.3.1.16
   CoA + 3-oxo-fatty acyl-CoA(4-) ⇌ acetyl-CoA(4-) + a 2,3,4-saturated fatty acyl CoA  (intracellular)
   Genes: MetaCyc_GI49_1383_MONOMER or MetaCyc_GI49_2642_MONOMER

641. MNXR22346_i, EC 3.1.2.-
   H2O + 3-[(3aS,4S,5R,7aS)-5-hydroxy-7a-methyl-1-oxo-octahydro-1H-inden-4-yl]-3-oxopropanoyl-CoA ⇌ H(+) + 3-[(3aS,4S,5R,7aS)-5-hydroxy-7a-methyl-1-oxo-octahydro-1H-indene-4-carboxylate + acetyl-CoA(4-)  (intracellular)

642. MNXR63113_i, EC 2.3.1.16
   CoA + 3-oxodecanoyl-CoA ⇌ acetyl-CoA(4-) + octanoyl-CoA(4-)  (intracellular)

643. MNXR21332_i, EC 2.3.1.16
   CoA + 4-hydroxybenzoyl-acetyl-CoA ⇌ acetyl-CoA(4-) + 4-hydroxybenzoyl-CoA(4-)  (intracellular)
   Genes: MetaCyc_GI49_1383_MONOMER or MetaCyc_GI49_2642_MONOMER

644. MNXR61623_i, EC 2.8.3.9
   acetoacetate + butanoyl-CoA ⇌ butyrate + acetoacetyl-CoA  (intracellular)

645. MNXR36807_i, EC 2.6.1.50
   1-ammonio-1-deoxy-scyllo-inositol + 2-oxoglutaramate ⇌ L-glutamine zwitterion + 2D-2,3,5/4,6-pentahydroxycyclohexanone  (intracellular)
   Genes: MetaCyc_GI49_1718_MONOMER

646. MNXR63001_i
   L-glutamate + N-acetylglutaminylglutamine amide ⇌ L-glutamine zwitterion + N-acetylglutaminylglutamine  (intracellular)
   Genes: MetaCyc_GI49_2995_MONOMER or MetaCyc_GI49_3259_MONOMER or MetaCyc_GI49_3372_MONOMER

647. MNXR22554_i, EC 3.5.3.1
   H(+) + urea + L-canaline ⇌ L-canavanine + H2O  (intracellular)
   Genes: MetaCyc_GI49_3652_MONOMER

648. MNXR62024_i, EC 1.3.8.-
   H(+) + isobutyryl-CoA + FAD ⇌ H(+) + FADH2 + methylacrylyl-CoA  (intracellular)

649. MNXR62029_i, EC 4.2.1.17
   H2O + methylacrylyl-CoA ⇌ 3-hydroxy-2-methylpropanoyl-CoA(4-)  (intracellular)
   Genes: MetaCyc_GI49_168_MONOMER or MetaCyc_GI49_249_MONOMER or MetaCyc_GI49_719_MONOMER or MetaCyc_GI49_787_MONOMER or MetaCyc_GI49_1176_MONOMER or MetaCyc_GI49_1227_MONOMER or MetaCyc_GI49_3107_MONOMER or MetaCyc_GI49_3499_MONOMER or MetaCyc_GI49_2638_MONOMER or MetaCyc_GI49_2650_MONOMER or MetaCyc_GI49_2674_MONOMER or MetaCyc_GI49_4507_MONOMER

650. 3-Hydroxy-2-methylpropanoyl-CoA hydrolase (MNXR5724_i), EC 3.1.2.4
   H(+) + CoA + 3-hydroxy-2-isobutyrate ⇌ 3-hydroxy-2-methylpropanoyl-CoA(4-) + H2O  (intracellular)
   Genes: MetaCyc_GI49_787_MONOMER
   KEGG R03352

651. MNXR62389_i, EC 2.1.1.197
   S-adenosyl-L-homocysteine + malonyl-CoA methyl ester ⇌ S-adenosyl-L-methionine + malonyl-CoA  (intracellular)

652. MNXR37815_i, EC 2.1.1.151
   H(+) + S-adenosyl-L-homocysteine + cobalt-precorrin-3 ⇌ S-adenosyl-L-methionine + cobalt-precorrin-2  (intracellular)
   Genes: MetaCyc_GI49_2558_MONOMER

653. S-adenosyl-L-methionine:tRNA 5-methylaminomethyl-2-thiouridine methyltransferase (MNXR59168_i), EC 2.1.1.61
   H(+) + S-adenosyl-L-homocysteine + tRNA containing 5-methylaminomethyl-2-thiouridylate ⇌ S-adenosyl-L-methionine + a tRNA containing 5-aminomethyl-2-thiouridine  (intracellular)
   Genes: MetaCyc_GI49_1235_MONOMER
   KEGG R00601

654. S-Adenosyl-L-methionine:unsaturated-phospholipid methyltransferase (cyclizing) (MNXR19362_i), EC 2.1.1.79
   H(+) + S-adenosyl-L-homocysteine + a phospholipid cyclopropane fatty acid ⇌ a phospholipid olefinic fatty acid + S-adenosyl-L-methionine  (intracellular)
   Genes: MetaCyc_GI49_1095_MONOMER
   KEGG R03411

655. MNXR24116_i
   H(+) + S-adenosyl-L-homocysteine + a [protein]-N5-methyl-L-glutamine ⇌ S-adenosyl-L-methionine + a [protein]-L-glutamine  (intracellular)
   Genes: MetaCyc_GI49_3688_MONOMER

656. S-adenosyl-L-methionine:chloride adenosyltransferase (MNXR9234_i), EC 2.5.1.94
   5'-chloro-5'-deoxyadenosine + L-methionine zwitterion ⇌ S-adenosyl-L-methionine + Cl(-)  (intracellular)
   Genes: MetaCyc_GI49_1043_MONOMER
   KEGG R09639

657. MNXR57541_i, EC 2.1.1.221
   H(+) + S-adenosyl-L-homocysteine + N1-methylguanine9 in tRNA ⇌ guanine9 in tRNA + S-adenosyl-L-methionine  (intracellular)
   Genes: MetaCyc_GI49_1332_MONOMER

658. MNXR57540_i, EC 2.1.1.228
   H(+) + S-adenosyl-L-homocysteine + N1-methylguanine37 in tRNA ⇌ guanine37 in tRNA + S-adenosyl-L-methionine  (intracellular)
   Genes: MetaCyc_GI49_1332_MONOMER

659. MNXR5286_i, EC 2.1.1.107
   H(+) + 2 S-adenosyl-L-homocysteine + precorrin-2(7-) ⇌ 2 S-adenosyl-L-methionine + uroporphyrinogen III(8-)  (intracellular)
   Genes: MetaCyc_GI49_3338_MONOMER

660. S-adenosyl-L-methionine:(E)-prop-1-ene-1,2,3-tricarboxylate 2'-O-methyltransferase (MNXR441_i), EC 2.1.1.144
   trans-aconitate(3-) + S-adenosyl-L-methionine ⇌ S-adenosyl-L-homocysteine + (2E)-3-(methoxycarbonyl)pent-2-enedioate(2-)  (intracellular)
   Genes: MetaCyc_GI49_1808_MONOMER
   KEGG R05763

661. S-adenosyl-L-methionine:fluoride adenosyltransferase (MNXR8095_i), EC 2.5.1.63
   5'-deoxy-5'-fluoroadenosine + L-methionine zwitterion ⇌ S-adenosyl-L-methionine + fluoride  (intracellular)
   Genes: MetaCyc_GI49_1043_MONOMER
   KEGG R09637

662. MNXR20332_i, EC 5.3.3.8
   a cis-3-enoyl-CoA ⇌ a trans-2-enoyl-CoA  (intracellular)
   Genes: MetaCyc_GI49_1550_MONOMER

663. MNXR22911_i, EC 4.2.1.119
   H2O + a trans-2-enoyl-CoA ⇌ a (3R)-3-hydroxyacyl-CoA  (intracellular)
   Genes: MetaCyc_GI49_168_MONOMER or MetaCyc_GI49_249_MONOMER or MetaCyc_GI49_719_MONOMER or MetaCyc_GI49_787_MONOMER or MetaCyc_GI49_1176_MONOMER or MetaCyc_GI49_1227_MONOMER or MetaCyc_GI49_3107_MONOMER or MetaCyc_GI49_3499_MONOMER

664. MNXR22956_i, EC 4.2.1.17
   a cis-2-enoyl-CoA + H2O ⇌ a (3R)-3-hydroxyacyl-CoA  (intracellular)
   Genes: MetaCyc_GI49_168_MONOMER or MetaCyc_GI49_249_MONOMER or MetaCyc_GI49_719_MONOMER or MetaCyc_GI49_787_MONOMER or MetaCyc_GI49_1176_MONOMER or MetaCyc_GI49_1227_MONOMER or MetaCyc_GI49_3107_MONOMER or MetaCyc_GI49_3499_MONOMER or MetaCyc_GI49_2638_MONOMER or MetaCyc_GI49_2650_MONOMER or MetaCyc_GI49_2674_MONOMER or MetaCyc_GI49_4507_MONOMER